Lactobacillus brevis strain SF9B (Tjmoutinho/Lactobacillus): Valine, leucine and isoleucine degradation
Organism: Levilactobacillus brevis
4 reactions and 2 genes.
The model file names no subsystems; reactions are grouped by the subsystem or pathway that their identifiers have in BiGG, VMH, KEGG or MetaCyc, so a group may be only a fragment of its pathway.

- NAD + 2-methyl-3-hydroxy-butyryl-CoA <=> NADH + H+ + 2-Methylacetoacetyl-CoA in the cytosol. (2S,3S)-3-hydroxy-2-methylbutanoyl-CoA:NAD+ oxidoreductase (EC 1.1.1.178, 1.1.1.35), encoded by 1580_._169_._peg_._1126 or 1580_._169_._peg_._1126.
- Acetyl-CoA + Propionyl-CoA <=> CoA + 2-Methylacetoacetyl-CoA in the cytosol. acetyl-CoA:propanoyl-CoA 2-C-acetyltransferase (EC 2.3.1.16, 2.3.1.9), encoded by 1580_._169_._peg_._1031.
- 2-methyl-3-hydroxy-butyryl-CoA => H2O + Tiglyl-CoA in the cytosol. (2S,3S)-3-Hydroxy-2-methylbutanoyl-CoA hydro-liase (EC 4.2.1.17), no gene assigned.
- H2O + NAD + L-Leucine => NADH + NH3 + H+ + 4MOP in the cytosol. L-leucine:NAD+ oxidoreductase(deaminating) (EC 1.4.1.9), no gene assigned.